One subsystem of AGORA2 Escherichia coli MS 107 1, a genome-scale metabolic model of Escherichia coli MS 107 1, version 2.01: 13 reactions and 8 genes.

reaction | equation | compartment | EC | gene rule | PMID
N-Acetyl-D-galactosaminyl-(N-acetylneuraminyl)-D-galactosyl-D-glucosylceramide Hydrolase | N-Acetyl-D-galactosaminyl-1,4-beta-N-acetylneuraminyl-2,3-alpha-D- galactosyl-1,4-beta-D-glucosylceramide + H2O <=> N-acetylneuraminate + GA2 | cytosol | - | HMPREF9345_RS04750 or WP_000871517.1 | -
(N-Acetylneuraminyl)-D-galactosyl-D-glucosylceramide hydrolase | beta-D-Galactosyl-1,4-beta-D-glucosylceramide + N-acetylneuraminate <=> alpha-N-acetylneuraminosyl-(2->3)-beta-D-galactosyl-(1->4)-beta-D-glucosylceramide(1-) + H2O | cytosol | - | WP_000871517.1 or HMPREF9345_RS04750 | -
beta-D-Galactosyl-1,4-beta-D-glucosylceramide galactohydrolase | beta-D-Galactosyl-1,4-beta-D-glucosylceramide + H2O <=> D-Galactose + D-glucosyl-N-acylsphingosine | cytosol | - | HMPREF9345_RS13210 | -
beta-D-Galactosyl-1,4-beta-D-glucosylceramide galactohydrolase | beta-D-Galactosyl-1,4-beta-D-glucosylceramide + H2O <=> beta D-Galactose + D-glucosyl-N-acylsphingosine | cytosol | - | HMPREF9345_RS13210 | -
Phosphatidate Phosphatase | ceramide 1-phosphate(2-) + H2O => N-acylsphingosine + phosphate | cytosol | 3.1.3.4 | WP_001307855.1 | -
Sphingomyelin Synthase (Homo Sapiens) | N-acylsphingosine + Phosphatidylcholine => diglyceride + sphingomyelin betaine | cytosol | - | WP_000461661.1 | -
Sphingomyelin Phosphodiesterase | H2O + sphingomyelin betaine => choline phosphate(1-) + N-acylsphingosine + H+ | cytosol | 3.1.4.12 | HMPREF9345_RS16095 | -
S-Adenosyl-L-Methionine:Phosphodimethylethanolamine N-Methyltransferase | Phosphodimethylethanolamine + S-Adenosyl-L-methionine <=> S-Adenosyl-L-homocysteine + choline phosphate(1-) | cytosol | 2.1.1.103 | WP_000139042.1 | -
S-Adenosyl-L-Methionine:Methylethanolamine Phosphate N-Methyltransferase | N-methylethanolaminium phosphate(1-) + S-Adenosyl-L-methionine <=> Phosphodimethylethanolamine + S-Adenosyl-L-homocysteine + 2 H+ | cytosol | 2.1.1.103 | WP_000139042.1 | -
Phosphatidate Phosphatase | H2O + sphingosine 1-phosphate(1-) => phosphate + sphingosine(1+) | cytosol | 3.1.3.4 | WP_001307855.1 | -
Sialidase, Cytosol (Neu2) | N-acetylneuraminosyl-D-galactosyl-N-acetyl-D-galactosaminyl-(N-acetylneuraminosyl)-D-galactosyl-D-glucosylceramide dianion + H2O => N-acetylneuraminate + ganglioside GM1 | cytosol | - | WP_000871517.1 or HMPREF9345_RS04750 | -
Serine C-Palmitoyltransferase | H+ + Palmitoyl-CoA (n-C16:0CoA) + L-serine => (2S)-1-hydroxy-3-oxooctadecan-2-aminium + CO2 + CoA | cytosol | 2.3.1.50 | WP_000184829.1 | -
3-Sn-Phosphatidate Phosphohydrolase Sphingolipid Metabolism | H2O + (2S,3R)-2-azaniumyl-3-hydroxyoctadecyl phosphate => phosphate + sphinganine(1+) | cytosol | 3.1.3.4 | WP_001307855.1 | -

Genes: HMPREF9345_RS04750, WP_000871517.1, HMPREF9345_RS13210, WP_001307855.1, HMPREF9345_RS16095, WP_000184829.1, WP_000461661.1, WP_000139042.1

Subsystem: Sphingolipid metabolism